Various types of N-glycan biosynthesis in Thermococcus sp. (strain CGMCC 1.5172 / 4557)
Subsystem of Path2Models BMID000000140922, a genome-scale metabolic model of Thermococcus sp. (strain CGMCC 1.5172 / 4557). It holds 1 reaction and 3 genes.
The model assigns no subsystems; reactions are grouped by the KEGG pathway of their KEGG reaction, so a group may be only a fragment of its pathway. Arrows are two-way because the pipeline did not curate directions.

- Dolichyl diphosphate + MNXM9288 ⇌ Protein asparagine + MNXM9308 in the intracellular. R05976_c (EC 2.4.99.18), encoded by GQS_RS00975 [GQS_01010] or GQS_RS06020 [GQS_05995] or GQS_RS06115 [GQS_06090]. KEGG R05976.

Genes: GQS_RS00975, GQS_RS06020, GQS_RS06115